Path2Models BMID000000140384: Novobiocin biosynthesis
Organism: Mycobacterium africanum (strain GM041182)
2 reactions and 5 genes.
The model assigns no subsystems; reactions are grouped by the KEGG pathway of their KEGG reaction, so a group may be only a fragment of its pathway. Arrows are two-way because the pipeline did not curate directions.

reaction | equation | compartment | EC | gene rule | PMID
L-tyrosine:2-oxoglutarate aminotransferase | 2-oxoglutarate + L-tyrosine zwitterion <=> 3-(4-hydroxyphenyl)pyruvate + L-glutamate | intracellular | 2.6.1.1, 2.6.1.5, 2.6.1.57, 2.6.1.9 | MAF_16120 or MAF_22430 or MAF_37870 | -
Prephenate:NAD+ oxidoreductase(decarboxylating) | prephenate + NAD(+) <=> NADH(2-) + CO(2) + 3-(4-hydroxyphenyl)pyruvate | intracellular | 1.3.1.12, 1.3.1.43, 1.3.1.52 | MAF_37670 or MetaCyc_GJCK_3791_MONOMER | -

Genes: MAF_16120, MAF_22430, MAF_37870, MAF_37670, MetaCyc_GJCK_3791_MONOMER